aerobic respiration II (cytochrome c) (yeast) in an organism or community that the file does not name
Subsystem of Mada85 (Talon-Jost/SynCom), a genome-scale metabolic model of an organism or community that the file does not name. It holds 12 reactions and 10 genes.

1. ubiquinol---cytochrome-c reductase (rxn12750_c0), EC 7.1.1.8, 1.10.2.2
   2 Cytochrome c3+ [extracellular space] + Ubiquinol-8 [extracellular space] → 2 H+ [cytosol] + 2 Cytochrome c2+ [extracellular space] + Ubiquinone-8 [extracellular space]
   Genes: gnl_DSMZ_unitig_0_quiver_consensus_1377108_1375531

2. Ferrocytochrome-c:oxygen oxidoreductase (rxn00058_c0), EC 1.9.3.1
   4 H+ + O2 + 4 Cytochrome c2+ → 2 H2O + 4 Cytochrome c3+  (cytosol)
   Genes: gnl_DSMZ_unitig_0_quiver_consensus_1369410_1370147 and gnl_DSMZ_unitig_0_quiver_consensus_1370213_1371853 and gnl_DSMZ_unitig_0_quiver_consensus_1379864_1379214

3. Ubiquinol:ferricytochrome-c oxidoreductase (rxn06106_c0), EC 7.1.1.8, 1.10.2.2
   2 Cytochrome c3+ + QH2 → 2 H+ + 2 Cytochrome c2+ + Q  (cytosol)
   Genes: gnl_DSMZ_unitig_0_quiver_consensus_1377108_1375531

4. cytochrome-c reductase (menaquinol 7: 3 protons) (rxn10044_c0), EC 7.1.1.8, 1.10.2.2
   H+ [cytosol] + 2 Cytochrome c3+ [cytosol] + mql7 [cytosol] ⇌ 2 Cytochrome c2+ [cytosol] + 3 H+ [extracellular space] + Menaquinone 7 [cytosol]
   Genes: gnl_DSMZ_unitig_0_quiver_consensus_1377108_1375531

5. NADH:ubiquinone oxidoreductase (rxn06108_c0), EC 7.1.1.2, 1.6.5.3
   H+ + NADH + Q → NAD + QH2  (cytosol)
   Genes: (gnl_DSMZ_unitig_0_quiver_consensus_460468_461709 and gnl_DSMZ_unitig_0_quiver_consensus_464285_465196 and gnl_DSMZ_unitig_0_quiver_consensus_469077_470651) or gnl_DSMZ_unitig_0_quiver_consensus_3115298_3113712

6. cytochrome-c reductase (ubiquinol8: 4 protons translocated) (rxn13689_c0), EC 7.1.1.8, 1.10.2.2
   2 Cytochrome c3+ [cytosol] + Ubiquinol-8 [cytosol] → 2 Cytochrome c2+ [cytosol] + 2 H+ [extracellular space] + Ubiquinone-8 [cytosol]
   Genes: gnl_DSMZ_unitig_0_quiver_consensus_1377108_1375531

7. fumarate reductase (rxn08527_c0), EC 1.3.5.1
   Fumarate + Menaquinol 8 → Succinate + Menaquinone 8  (cytosol)
   Genes: gnl_DSMZ_unitig_0_quiver_consensus_2627050_2626478 and gnl_DSMZ_unitig_0_quiver_consensus_2628999_2627053

8. fumarate reductase complex (i.e. FRD, involved in anaerobic respiration, repressed in aerobic respiration) (rxn09272_c0), EC 1.3.5.1
   Succinate + Ubiquinone-8 → Fumarate + Ubiquinol-8  (cytosol)
   Genes: gnl_DSMZ_unitig_0_quiver_consensus_2628999_2627053

9. fumarate reductase (rxn08528_c0), EC 1.3.5.1
   Fumarate + 2-Demethylmenaquinol 8 → Succinate + 2-Demethylmenaquinone 8  (cytosol)
   Genes: gnl_DSMZ_unitig_0_quiver_consensus_2627050_2626478 and gnl_DSMZ_unitig_0_quiver_consensus_2628999_2627053

10. Succinic dehydrogenase (rxn09417_c0), EC 1.3.5.1
   Succinate + Ubiquinone-6 → Fumarate + Ubiquinol-6  (cytosol)
   Genes: gnl_DSMZ_unitig_0_quiver_consensus_2628999_2627053

11. succinate dehydrogenase (menaquinol 7:0 proton) (rxn13706_c0), EC 1.3.5.1
   Fumarate [cytosol] + mql7 [extracellular space] ⇌ Succinate [cytosol] + Menaquinone 7 [extracellular space]
   Genes: gnl_DSMZ_unitig_0_quiver_consensus_2627050_2626478 and gnl_DSMZ_unitig_0_quiver_consensus_2628999_2627053

12. succinate dehydrogenase (methylmenaquinol 7: 0proton) (rxn13707_c0), EC 1.3.5.1
   Fumarate [cytosol] + methymenaquinol 7 [extracellular space] → Succinate [cytosol] + methylmenaquinone 7 [extracellular space]
   Genes: gnl_DSMZ_unitig_0_quiver_consensus_2627050_2626478 and gnl_DSMZ_unitig_0_quiver_consensus_2628999_2627053